Transport, Outer Membrane in Lactobacillus antri DSM 16041
Subsystem of EMBL GEMs Lactobacillus antri DSM 16041, a genome-scale metabolic model of Lactobacillus antri DSM 16041. It holds 4 reactions and 1 gene.
The model file names no subsystems; reactions are grouped by the subsystem or pathway that their identifiers have in BiGG, VMH, KEGG or MetaCyc, so a group may be only a fragment of its pathway.

- N-Acetylneuraminate [extracellular space] ⇌ N-Acetylneuraminate [periplasm]. N-acetylneuraminate transport via diffusion (extracellular to periplasm), no gene assigned.
- Arsenate [extracellular space] ⇌ Arsenate [periplasm]. Arsenate transporter (extracellular to periplasm), no gene assigned.
- Benzyl alcohol [periplasm] ⇌ Benzyl alcohol [extracellular space]. Benzyl alcohol transport via diffusion (extraorganism to periplasm), no gene assigned.
- 4-Hydroxyphenylacetate [extracellular space] ⇌ 4-Hydroxyphenylacetate [periplasm]. 4-hydroxyphenylacetate transport via diffusion (extracellular to periplasm), encoded by WP_007124003.1.